One subsystem of AGORA2 Salmonella enterica subsp enterica serovar Enteritidis str 607308 19, a genome-scale metabolic model of Salmonella enterica subsp enterica serovar Enteritidis str 607308 19, version 2.01: 18 reactions and 17 genes.

1. L-aspartate oxidase, EC 1.4.3.16
   L-aspartate + H2O + O2 -> Hydrogen peroxide + Ammonium + Oxaloacetate  (cytosol)
   Genes: SEEE0819_RS43345

2. L-aspartate oxidase, EC 1.4.3.16
   L-aspartate + Fumarate -> H+ + Iminoaspartate + Succinate  (cytosol)

3. quinolinate synthase, EC 4.1.99.-
   Dihydroxyacetone phosphate + Iminoaspartate -> 2 H2O + phosphate + quinolinate(2-)  (cytosol)
   Genes: 887069.3.4766.peg

4. Nicotinate-Nucleotide Diphosphorylase (Carboxylating), EC 2.4.2.19
   2 H+ + 5-Phospho-alpha-D-ribose 1-diphosphate + quinolinate(2-) -> CO2 + Nicotinate D-ribonucleotide + Diphosphate  (cytosol)
   Genes: 887069.3.2126.peg

5. Nicotinate-Nucleotide Adenylyltransferase, EC 2.7.7.1, 2.7.7.18
   ATP + H+ + Nicotinate D-ribonucleotide -> Deamino-NAD+ + Diphosphate  (cytosol)
   Genes: 887069.3.3490.peg

6. NAD synthase (nh3), EC 6.3.1.5, 6.3.5.1
   ATP + Deamino-NAD+ + Ammonium -> AMP + H+ + NAD+ + Diphosphate  (cytosol)
   Genes: 887069.3.2708.peg

7. Nicotinate-nucleotide dimethylbenzimidazole phosphoribosyltransferase, EC 2.4.2.21
   5,6-Dimethylbenzimidazole + Nicotinate D-ribonucleotide -> N1-(5-Phospho-alpha-D-ribosyl)-5,6-dimethylbenzimidazole + H+ + Nicotinate  (cytosol)
   Genes: SEEE0819_RS28660

8. NAPRTase, EC 2.4.2.11
   H+ + Nicotinate + 5-Phospho-alpha-D-ribose 1-diphosphate -> Nicotinate D-ribonucleotide + Diphosphate  (cytosol)
   Genes: SEEE0819_RS44595

9. Nicotinate D-Ribonucleotide Phosphohydrolase, EC 3.1.3.-, 3.1.3.5
   H2O + Nicotinate D-ribonucleotide -> Nicotinate D-ribonucleoside + phosphate  (cytosol)
   Genes: SEEE0819_RS42390 or SEEE0819_RS26940

10. nucleotide phosphatase, EC 2.4.2.1
   H+ + Nicotinate + alpha-D-Ribose 1-phosphate <-> Nicotinate D-ribonucleoside + phosphate  (cytosol)
   Genes: SEEE0819_RS42680

11. L-aspartate oxidase, EC 1.4.3.16
   L-aspartate + O2 -> Hydrogen peroxide + H+ + Iminoaspartate  (cytosol)
   Genes: 887069.3.4100.peg

12. NAD Kinase, EC 2.7.1.23
   ATP + NAD+ -> ADP + H+ + NADP+  (cytosol)
   Genes: SEEE0819_RS40235

13. NAD kinase (dTTP), EC 2.7.1.23
   dTTP + NAD+ -> dTDP + H+ + NADP+  (cytosol)
   Genes: SEEE0819_RS40235

14. nicotinamide-nucleotide adenylyltransferase, EC 2.7.7.1, 2.7.7.18
   ATP + H+ + NMN -> NAD+ + Diphosphate  (cytosol)
   Genes: SEEE0819_RS42650

15. NMN phosphatase, EC 3.1.3.2
   ADP + H+ + NMN -> ATP + N-Ribosylnicotinamide  (cytosol)
   Genes: SEEE0819_RS42650

16. Purine-Nucleoside Phosphorylase, EC 2.4.2.-, 2.4.2.1
   phosphate + N-Ribosylnicotinamide <-> H+ + Nicotinamide + alpha-D-Ribose 1-phosphate  (cytosol)
   Genes: SEEE0819_RS42680

17. nicotinamidase, EC 3.5.1.19
   H2O + Nicotinamide -> Nicotinate + Ammonium  (cytosol)
   Genes: SEEE0819_RS36895

18. NAD(P) transhydrogenase (B-specific), EC 1.6.1.1
   NAD+ + NADPH <-> NADH + NADP+  (cytosol)
   Genes: SEEE0819_RS27055 or SEEE0819_RS36000 or SEEE0819_RS35995

Subsystem: NAD metabolism